AGORA2 Staphylococcus aureus subsp aureus Btn1260: Transport, extracellular (part 2 of 2)
Organism: Staphylococcus aureus subsp aureus Btn1260
183 reactions and 143 genes.

- ATP [cytosol] + Glycylphenylalanine [extracellular space] + H2O [cytosol] => ADP [cytosol] + Glycylphenylalanine [cytosol] + H+ [cytosol] + phosphate [cytosol]. Glycyl-L-phenylalanine transport via ABC system, encoded by (SDAG_RS08890 or SDAG_RS08915) or (SDAG_RS08880 or SDAG_RS08925) or (SDAG_RS08910 or SDAG_RS08885) or SDAG_RS16390 or (SDAG_RS08895 or SDAG_RS08905 or SDAG_RS18395 or SDAG_RS08900).
- ATP [cytosol] + Glycylproline [extracellular space] + H2O [cytosol] => ADP [cytosol] + Glycylproline [cytosol] + H+ [cytosol] + phosphate [cytosol]. Glycyl-L-proline transport via ABC system, encoded by (SDAG_RS08915 or SDAG_RS08890) or (SDAG_RS08880 or SDAG_RS08925) or (SDAG_RS08885 or SDAG_RS08910) or SDAG_RS16390 or (SDAG_RS08895 or SDAG_RS08905 or SDAG_RS18395 or SDAG_RS08900).
- ATP [cytosol] + Glycyl-L-tyrosine [extracellular space] + H2O [cytosol] => ADP [cytosol] + Glycyl-L-tyrosine [cytosol] + H+ [cytosol] + phosphate [cytosol]. Glycyl-L-tyrosine transport via ABC system, encoded by (SDAG_RS08915 or SDAG_RS08890) or (SDAG_RS08925 or SDAG_RS08880) or (SDAG_RS08885 or SDAG_RS08910) or SDAG_RS16390 or (SDAG_RS08895 or SDAG_RS08900 or SDAG_RS18395 or SDAG_RS08905).
- Glycine [extracellular space] + H+ [extracellular space] <=> Glycine [cytosol] + H+ [cytosol]. Glycine Reversible Transport via Proton Symport, encoded by 585148.3.1275_7.peg or 585148.3.2229_7.peg.
- H2O [extracellular space] <=> H2O [cytosol]. H2O Transport via Diffusion, no gene assigned.
- Hydrogen sulfide [extracellular space] <=> Hydrogen sulfide [cytosol]. h2s transport (diffusion), no gene assigned.
- ATP [cytosol] + H2O [cytosol] + Protoheme [extracellular space] => ADP [cytosol] + H+ [cytosol] + Protoheme [cytosol] + phosphate [cytosol]. Heme transport via ABC system (EC 3.6.3.41), encoded by SDAG_RS14970 and SDAG_RS14975 and (SDAG_RS17835 or SDAG_RS09160 or SDAG_RS14980).
- ATP [cytosol] + H2O [cytosol] + Hg2+ [cytosol] => ADP [cytosol] + H+ [cytosol] + Hg2+ [extracellular space] + phosphate [cytosol]. Mercury (Hg+2) ABC transporter, encoded by SDAG_RS16795 or SDAG_RS07760.
- L-histidine [cytosol] <=> L-histidine [extracellular space]. Transport of L-Histidine by Y+ Transporter, encoded by 585148.3.2095_16.peg.
- H+ [extracellular space] + L-isoleucine [extracellular space] <=> H+ [cytosol] + L-isoleucine [cytosol]. L-isoleucine reversible transport via proton symport, encoded by SDAG_RS11045 or SDAG_RS18190 or SDAG_RS18730.
- L-isoleucine [extracellular space] + Sodium [extracellular space] => L-isoleucine [cytosol] + Sodium [cytosol]. Transport of L-Isoleucine  via Sodium Symport, encoded by 585148.3.926_27.peg.
- H+ [extracellular space] + Inosine [extracellular space] <=> H+ [cytosol] + Inosine [cytosol]. Inosine Transport in via Proton Symport, Reversible, encoded by SDAG_RS06910.
- Lactose [extracellular space] + Phosphoenolpyruvate [cytosol] => Lactose 6-phosphate [cytosol] + Pyruvate [cytosol]. Lactose transport via PEP:Pyr PTS (EC 2.8.3.1), encoded by SDAG_RS15045 or SDAG_RS15050 or SDAG_RS15045.
- H+ [extracellular space] + L-leucine [extracellular space] <=> H+ [cytosol] + L-leucine [cytosol]. L-leucine reversible transport via proton symport, encoded by SDAG_RS11045 or SDAG_RS18190 or SDAG_RS18730.
- L-leucine [extracellular space] + Sodium [extracellular space] => L-leucine [cytosol] + Sodium [cytosol]. Transport of L-Leucine via Sodium Symport, encoded by 585148.3.926_27.peg.
- H+ [extracellular space] + L-lysine [cytosol] => H+ [cytosol] + L-lysine [extracellular space]. L-lysine transport out via proton antiport (cytoplasm to extracellular), encoded by SDAG_RS16575 or SDAG_RS08440.
- H+ [extracellular space] + L-lactate [extracellular space] <=> H+ [cytosol] + L-lactate [cytosol]. L-Lactate Reversible Transport via Proton Symport, encoded by SDAG_RS17810 or SDAG_RS15905.
- L-malate [extracellular space] + Sodium [extracellular space] <=> L-malate [cytosol] + Sodium [cytosol]. na1[c]/malate symporter, encoded by SDAG_RS17440.
- H+ [extracellular space] + L-malate [extracellular space] <=> H+ [cytosol] + L-malate [cytosol]. L-malate reversible transport via proton symport, encoded by SDAG_RS17440.
- ATP [cytosol] + H2O [cytosol] + Maltohexaose [extracellular space] => ADP [cytosol] + H+ [cytosol] + Maltohexaose [cytosol] + phosphate [cytosol]. maltohexaose transport via ABC system, encoded by SDAG_RS18285 or SDAG_RS18290 or SDAG_RS18275 or SDAG_RS18280.
- ATP [cytosol] + H2O [cytosol] + maltotriose [extracellular space] => ADP [cytosol] + H+ [cytosol] + maltotriose [cytosol] + phosphate [cytosol]. Maltotriose transport via ABC system (EC 3.6.3), encoded by SDAG_RS18290 and SDAG_RS18280 and SDAG_RS18285 and SDAG_RS18275.
- ATP [cytosol] + H2O [cytosol] + Maltose [extracellular space] => ADP [cytosol] + H+ [cytosol] + Maltose [cytosol] + phosphate [cytosol]. maltose transport via ABC system (EC 3.6.3.19), encoded by SDAG_RS18275 or SDAG_RS18275 or (SDAG_RS18280 and SDAG_RS18285 and SDAG_RS18290).
- Maltose [extracellular space] + Phosphoenolpyruvate [cytosol] => Maltose 6-phosphate [cytosol] + Pyruvate [cytosol]. maltose transport via PEP:Pyr PTS, encoded by SDAG_RS09375 and unknown gene and SDAG_RS18420 and SDAG_RS18420.
- D-Mannose 6-phosphate [extracellular space] + 2 phosphate [cytosol] => D-Mannose 6-phosphate [cytosol] + 2 phosphate [extracellular space]. Mannose-6-phosphate transport via phosphate antiport, encoded by SDAG_RS18315.
- ATP [cytosol] + H2O [cytosol] + D-Mannose [extracellular space] => ADP [cytosol] + H+ [cytosol] + D-Mannose [cytosol] + phosphate [cytosol]. mannose transport via ABC transporter, no gene assigned.
- D-Mannose [extracellular space] + Phosphoenolpyruvate [cytosol] => D-Mannose 6-phosphate [cytosol] + Pyruvate [cytosol]. D-mannose transport via PEP:Pyr PTS, encoded by SDAG_RS17190 and SDAG_RS17190 and SDAG_RS17190 and unknown gene and SDAG_RS09375.
- ATP [cytosol] + H2O [cytosol] + L-methionyl-L-alanine [extracellular space] => ADP [cytosol] + H+ [cytosol] + L-methionyl-L-alanine [cytosol] + phosphate [cytosol]. L-methionyl-L-alanine transport via ABC system, encoded by (SDAG_RS08890 or SDAG_RS08915) or (SDAG_RS08880 or SDAG_RS08925) or (SDAG_RS08910 or SDAG_RS08885) or SDAG_RS16390 or (SDAG_RS08895 or SDAG_RS08900 or SDAG_RS18395 or SDAG_RS08905).
- ATP [cytosol] + H2O [cytosol] + D-Methionine [extracellular space] => ADP [cytosol] + H+ [cytosol] + D-Methionine [cytosol] + phosphate [cytosol]. D-methionine transport via ABC system, encoded by (SDAG_RS19435 or SDAG_RS08500) and unknown gene and (SDAG_RS08505 or SDAG_RS19440).
- ATP [cytosol] + H2O [cytosol] + L-Methionine Sulfoxide [extracellular space] => ADP [cytosol] + H+ [cytosol] + L-Methionine Sulfoxide [cytosol] + phosphate [cytosol]. L-methionine S-oxide transport via ABC system, encoded by unknown gene and (SDAG_RS08500 or SDAG_RS19435) and (SDAG_RS08505 or SDAG_RS19440).
- ATP [cytosol] + H2O [cytosol] + L-methionine-R-sulfoxide [extracellular space] => ADP [cytosol] + H+ [cytosol] + L-methionine-R-sulfoxide [cytosol] + phosphate [cytosol]. L-methionine R-oxide transport via ABC system, encoded by (SDAG_RS08505 or SDAG_RS19440) and unknown gene and (SDAG_RS08500 or SDAG_RS19435).
- ATP [cytosol] + H2O [cytosol] + L-methionine [extracellular space] => ADP [cytosol] + H+ [cytosol] + L-methionine [cytosol] + phosphate [cytosol]. L-methionine transport via ABC system, encoded by 585148.3.1979_25.peg or 585148.3.2477_28.peg or 585148.3.2479_26.peg.
- H+ [extracellular space] + L-methionine [extracellular space] <=> H+ [cytosol] + L-methionine [cytosol]. L-methionine reversible transport via proton symport, encoded by 585148.3.2106.peg.
- Menaquinone 8 [cytosol] <=> Menaquinone 8 [extracellular space]. Menaquinone Secretion/ Uptake (Menaquinone 8), no gene assigned.
- D-Mannitol [extracellular space] + Phosphoenolpyruvate [cytosol] => D-Mannitol 1-phosphate [cytosol] + Pyruvate [cytosol]. mannitol transport via PEP:Pyr PTS, encoded by unknown gene and SDAG_RS09375 and SDAG_RS14845 and SDAG_RS14855 and SDAG_RS14845.
- ATP [cytosol] + H2O [cytosol] + Mn2+ [extracellular space] => ADP [cytosol] + H+ [cytosol] + Mn2+ [cytosol] + phosphate [cytosol]. manganese transport via ABC system (EC 3.6.3.35), encoded by SDAG_RS07465 and SDAG_RS07470 and unknown gene and SDAG_RS07460.
- H+ [extracellular space] + Mn2+ [extracellular space] => H+ [cytosol] + Mn2+ [cytosol]. manganese transport in via proton symport, encoded by SDAG_RS09480.
- Menaquinone 7 [cytosol] => Menaquinone 7 [extracellular space]. Menaquinone 7 secretion, no gene assigned.
- H+ [cytosol] + Nicotinate [cytosol] <=> H+ [extracellular space] + Nicotinate [extracellular space]. Nicotinic acid transport by proton symport reversible, no gene assigned.
- H+ [extracellular space] + Sodium [cytosol] => H+ [cytosol] + Sodium [extracellular space]. sodium transport out via proton antiport, encoded by (SDAG_RS09010 or SDAG_RS07450 or SDAG_RS16255) or ((SDAG_RS16255 or SDAG_RS07450 or SDAG_RS09010) and SDAG_RS15555).
- H+ [cytosol] + Nicotinamide [cytosol] <=> H+ [extracellular space] + Nicotinamide [extracellular space]. Nicotinamide transport by proton symport reversible, no gene assigned.
- Ammonium [extracellular space] <=> Ammonium [cytosol]. Transport of Ammonium ion (EC 3.2.1.18), no gene assigned.
- ATP [cytosol] + H2O [cytosol] + nickel [extracellular space] => ADP [cytosol] + H+ [cytosol] + nickel [cytosol] + phosphate [cytosol]. nickel transport via ABC system (EC 3.6.3.24), encoded by SDAG_RS17455.
- H+ [extracellular space] + Nitrate [extracellular space] => H+ [cytosol] + Nitrate [cytosol]. nitrate transport in via proton symport, encoded by SDAG_RS16005.
- Nitrite [cytosol] + Nitrate [extracellular space] => Nitrite [extracellular space] + Nitrate [cytosol]. nitrate transport in via nitrite antiport, encoded by 585148.3.2175_15.peg.
- O2 [extracellular space] => O2 [cytosol]. O2 transport in via diffusion, no gene assigned.
- ATP [cytosol] + H2O [cytosol] + Lead [cytosol] => ADP [cytosol] + H+ [cytosol] + Lead [extracellular space] + phosphate [cytosol]. Lead (Pb+2) ABC transporter, encoded by SDAG_RS07760 or SDAG_RS16795.
- Pimelate [extracellular space] <=> Pimelate [cytosol]. pimelate transport via diffusion, reversible, no gene assigned.
- ATP [cytosol] + H2O [cytosol] + phosphate [extracellular space] => ADP [cytosol] + H+ [cytosol] + 2 phosphate [cytosol]. phosphate transport via ABC system (EC 3.6.3.27), encoded by SDAG_RS10960 and SDAG_RS10950 and SDAG_RS10945 and SDAG_RS10955.
- H+ [extracellular space] + phosphate [extracellular space] => H+ [cytosol] + phosphate [cytosol]. PIt6b irreversible, encoded by SDAG_RS07620.
- 3 Sodium [extracellular space] + phosphate [extracellular space] => 3 Sodium [cytosol] + phosphate [cytosol]. PIt7ir, encoded by SDAG_RS17795.
- Sodium [extracellular space] + (R)-Pantothenate [extracellular space] => Sodium [cytosol] + (R)-Pantothenate [cytosol]. Pantothenate sodium symporter, encoded by 585148.3.1498_1.peg.
- H+ [cytosol] + Diphosphate [cytosol] => H+ [extracellular space] + Diphosphate [extracellular space]. Diphosphate export via proton symport, encoded by SDAG_RS07620.
- L-proline [extracellular space] <=> L-proline [cytosol]. Transport of Proline via Pat4, encoded by SDAG_RS07175.
- H+ [extracellular space] + L-proline [extracellular space] => H+ [cytosol] + L-proline [cytosol]. L proline transport in via proton symport, encoded by SDAG_RS07175.
- Sodium [extracellular space] + L-proline [extracellular space] => Sodium [cytosol] + L-proline [cytosol]. Na+/Proline-L Symporter, encoded by SDAG_RS13900.
- ATP [cytosol] + H2O [cytosol] + Putrescine [extracellular space] => ADP [cytosol] + H+ [cytosol] + phosphate [cytosol] + Putrescine [cytosol]. Putrescine-ABC transport (EC 3.6.3.31), encoded by SDAG_RS09450 and unknown gene and SDAG_RS09455 and SDAG_RS09465 and SDAG_RS09460 and unknown genes.
- H+ [extracellular space] + Riboflavin [extracellular space] <=> H+ [cytosol] + Riboflavin [cytosol]. riboflavin transport in via proton symport reversible, encoded by SDAG_RS11425.
- Phosphoenolpyruvate [cytosol] + Salicin [extracellular space] => Pyruvate [cytosol] + Salicin 6-phosphate [cytosol]. salicin transport via PEP:Pyr PTS, encoded by unknown genes and SDAG_RS09375 and unknown gene.
- Phosphoenolpyruvate [cytosol] + D-glucitol [extracellular space] => Pyruvate [cytosol] + D-Sorbitol 6-phosphate [cytosol]. D sorbitol transport via PEPPyr PTS, encoded by unknown genes and SDAG_RS09375.
- H+ [extracellular space] + L-serine [extracellular space] <=> H+ [cytosol] + L-serine [cytosol]. L-serine reversible transport via proton symport, encoded by SDAG_RS16250 or SDAG_RS12695.
- ATP [cytosol] + H2O [cytosol] + Siroheme [extracellular space] => ADP [cytosol] + H+ [cytosol] + phosphate [cytosol] + Siroheme [cytosol]. Siroheme transport via ABC system, no gene assigned.
- H+ [extracellular space] + sulfate [extracellular space] <=> H+ [cytosol] + sulfate [cytosol]. sulfate transport in via proton symport, no gene assigned.
- ATP [cytosol] + H2O [cytosol] + Spermidine [extracellular space] => ADP [cytosol] + H+ [cytosol] + phosphate [cytosol] + Spermidine [cytosol]. spermidine transport via ABC system (EC 3.6.3.31), encoded by SDAG_RS09450 and SDAG_RS09465 and unknown gene and SDAG_RS09455 and unknown gene and SDAG_RS09460 and unknown gene.
- H+ [extracellular space] + Succinate [extracellular space] <=> H+ [cytosol] + Succinate [cytosol]. succinate transport via proton symport, no gene assigned.
- Phosphoenolpyruvate [cytosol] + Sucrose [extracellular space] => Pyruvate [cytosol] + Sucrose 6-phosphate [cytosol]. sucrose transport via PEP:Pyr PTS (EC 2.7.1.69), encoded by SDAG_RS15960 and SDAG_RS15960 and unknown gene and SDAG_RS09375.
- H+ [extracellular space] + Thymidine [extracellular space] <=> H+ [cytosol] + Thymidine [cytosol]. Thymidine Transport in via Proton Symport Reversible, encoded by SDAG_RS06910.
- Sodium [extracellular space] + Thymidine [extracellular space] => Sodium [cytosol] + Thymidine [cytosol]. Thymidine Transport in via Sodium Symport, encoded by SDAG_RS18765.
- ATP [cytosol] + H2O [cytosol] + Thiamin [extracellular space] => ADP [cytosol] + H+ [cytosol] + phosphate [cytosol] + Thiamin [cytosol]. thiamine transport via ABC system, no gene assigned.
- Thiamin [extracellular space] <=> Thiamin [cytosol]. Thiamine Transprot (Passive - Red Blood Cell), no gene assigned.
- H+ [extracellular space] + Trimethylamine N-oxide [extracellular space] <=> H+ [cytosol] + Trimethylamine N-oxide [cytosol]. Trimethylamine N-oxide transport via proton symport, reversible, no gene assigned.
- H+ [extracellular space] + trimethylamine [extracellular space] <=> H+ [cytosol] + trimethylamine [cytosol]. Trimethylamine transport via proton symport, reversible, no gene assigned.
- Phosphoenolpyruvate [cytosol] + Trehalose [extracellular space] => Pyruvate [cytosol] + alpha,alpha-Trehalose 6-phosphate [cytosol]. trehalose transport via PEP:Pyr PTS (EC 2.7.1.69), encoded by SDAG_RS09375 and unknown gene and SDAG_RS19495 and SDAG_RS19495.
- H+ [extracellular space] + uracil [extracellular space] => H+ [cytosol] + uracil [cytosol]. uracil transport in via proton symport, encoded by SDAG_RS09930.
- Urea [extracellular space] <=> Urea [cytosol]. Urea Transport via Facilitate Diffusion, encoded by SDAG_RS15490.
- H+ [extracellular space] + Uridine [extracellular space] <=> H+ [cytosol] + Uridine [cytosol]. Uridine Transport in via Proton Symport Reversible, encoded by SDAG_RS06910.
- Sodium [extracellular space] + Uridine [extracellular space] => Sodium [cytosol] + Uridine [cytosol]. Uridine Transport in via Sodium Symport, encoded by SDAG_RS18765.
- H+ [extracellular space] + L-valine [extracellular space] <=> H+ [cytosol] + L-valine [cytosol]. L-valine reversible transport via proton symport, encoded by SDAG_RS18730 or SDAG_RS18190 or SDAG_RS11045.
- Sodium [extracellular space] + L-valine [extracellular space] => Sodium [cytosol] + L-valine [cytosol]. L-Valine Transport in via Sodium Symport, encoded by 585148.3.926_27.peg.
- H+ [extracellular space] + Xanthine [extracellular space] => H+ [cytosol] + Xanthine [cytosol]. xanthine transport in via proton symport, encoded by 585148.3.1928.peg.
- ATP [cytosol] + H2O [cytosol] + Zinc [extracellular space] => ADP [cytosol] + H+ [cytosol] + phosphate [cytosol] + Zinc [cytosol]. zinc transport via ABC system (EC 3.6.3.5), encoded by SDAG_RS12080 and SDAG_RS12075 and unknown gene.
- L-glutamate [extracellular space] + Sodium [extracellular space] => L-glutamate [cytosol] + Sodium [cytosol]. Major Facilitator (Mfs) Tcdb:2.A.18.6.3, encoded by SDAG_RS15775.
- formaldehyde [extracellular space] <=> formaldehyde [cytosol]. Free Diffusion, no gene assigned.
- L-arginine [extracellular space] + Ornithine [cytosol] <=> L-arginine [cytosol] + Ornithine [extracellular space]. Y+Lat2 Utilized Transport, encoded by 585148.3.2423.peg or 585148.3.658.peg.
- Chloride [extracellular space] <=> Chloride [cytosol]. Major Facilitator(MFS) TCDB:2.A.1.14.6, no gene assigned.
- Adenosylcobalamin [extracellular space] + ATP [cytosol] + H2O [cytosol] => Adenosylcobalamin [cytosol] + ADP [cytosol] + H+ [cytosol] + phosphate [cytosol]. Adenosylcobalamin transport via ABC system, encoded by 585148.3.139_55.peg.
- Adenosylcobalamin [cytosol] => Adenosylcobalamin [extracellular space]. Release of B12 by SIMPle Diffusion, no gene assigned.
- ATP [cytosol] + Cob(I)alamin [extracellular space] + H2O [cytosol] => ADP [cytosol] + Cob(I)alamin [cytosol] + H+ [cytosol] + phosphate [cytosol]. Cob(1)alamin transport via ABC system (EC 3.6.3.33), no gene assigned.
- Cob(I)alamin [cytosol] => Cob(I)alamin [extracellular space]. Cobalamin secretion, no gene assigned.
- ATP [cytosol] + Cu2+ [extracellular space] + H2O [cytosol] => ADP [cytosol] + Cu2+ [cytosol] + H+ [cytosol] + phosphate [cytosol]. Copper transport via ABC system (EC 3.6.3.4), encoded by SDAG_RS16795 or SDAG_RS07760.
- ATP [cytosol] + Cu2+ [cytosol] + H2O [cytosol] => ADP [cytosol] + Cu2+ [extracellular space] + H+ [cytosol] + phosphate [cytosol]. Copper export via ATPase (EC 3.6.3, 3.6.3.4), encoded by SDAG_RS16795 or SDAG_RS07760.
- ATP [cytosol] + H2O [cytosol] + potassium [extracellular space] => ADP [cytosol] + H+ [extracellular space] + potassium [cytosol] + phosphate [cytosol]. H+/K+ Gastric/Non-Gastric P-ATPase And ABC ATPase (EC 3.6.3.10, 3.6.3.12), encoded by SDAG_RS14460 or SDAG_RS14465 or SDAG_RS14455.
- potassium [extracellular space] <=> potassium [cytosol]. potassium transport via uniport reversible (facilitated diffusion), no gene assigned.
- H+ [extracellular space] + potassium [cytosol] => H+ [cytosol] + potassium [extracellular space]. potassium proton antiporter irreversible, encoded by SDAG_RS09395.
- potassium [cytosol] + Ammonium [extracellular space] => potassium [extracellular space] + Ammonium [cytosol]. ammonium transport out via K+ antiport, encoded by SDAG_RS14275.
- ATP [cytosol] + H2O [cytosol] + magnesium [extracellular space] => ADP [cytosol] + H+ [cytosol] + magnesium [cytosol] + phosphate [cytosol]. magnesium transport via ABC system (EC 3.6.3.2), no gene assigned.
- magnesium [cytosol] <=> magnesium [extracellular space]. magnesium transport in/out via permease (no H+), encoded by SDAG_RS15785 or SDAG_RS15955.
- ATP [cytosol] + H2O [cytosol] + D-ribose [cytosol] => ADP [cytosol] + H+ [cytosol] + phosphate [cytosol] + D-ribose [extracellular space]. D-ribose transport out via ABC system, encoded by unknown genes and SDAG_RS18565 and unknown gene.
- ATP [cytosol] + H2O [cytosol] + D-ribose [extracellular space] => ADP [cytosol] + H+ [cytosol] + phosphate [cytosol] + D-ribose [cytosol]. D-ribose transport via ABC system (EC 3.6.3.17), encoded by unknown genes and SDAG_RS18565) or SDAG_RS18570.